AGORA 1.03 Campylobacter lari RM2100: Pyrimidine synthesis
Organism: Campylobacter lari RM2100
12 reactions and 15 genes.

1. Carbamoyl-Phosphate Synthase (Glutamine-Hydrolysing) (CBPS), EC 6.3.5.5
   2 ATP + L-glutamine + Water + Bicarbonate → 2 ADP + Carbamoyl phosphate + L-glutamate(1-) + 2 proton + hydrogenphosphate  (cytosol)
   Genes: 306263.1.peg.1234 or 306263.1.peg.633

2. aspartate carbamoyltransferase (ASPCT), EC 2.1.3.2
   L-aspartate(1-) + Carbamoyl phosphate → N-Carbamoyl-L-aspartate + proton + hydrogenphosphate  (cytosol)
   Genes: 306263.1.peg.177

3. Dihydroorotase (DHORTS), EC 3.5.2.3
   (S)-dihydroorotate + Water ⇌ N-Carbamoyl-L-aspartate + proton  (cytosol)
   Genes: 306263.1.peg.1443 or 306263.1.peg.21

4. CTP Synthase (Glutamine) (CTPS2), EC 6.3.4.2
   ATP + L-glutamine + Water + UTP → ADP + CTP + L-glutamate(1-) + 2 proton + hydrogenphosphate  (cytosol)
   Genes: 306263.1.peg.1413

5. dihydoorotic acid dehydrogenase (quinone8) (DHORD2)
   (S)-dihydroorotate + Ubiquinone-8 → Orotate + Ubiquinol-8  (cytosol)
   Genes: g.726.peg.1245

6. Orotidine-5-phosphate pyrophosphate phosphoribosyltransferase (OROTPT)
   Orotate + 5-Phospho-alpha-D-ribose 1-diphosphate → Orotidine 5-phosphate + Diphosphate  (cytosol)
   Genes: 306263.1.peg.1343

7. Orotidine-5-Phosphate Decarboxylase (OMPDC), EC 4.1.1.23
   proton + Orotidine 5-phosphate → carbon dioxide + UMP  (cytosol)
   Genes: 306263.1.peg.743

8. dihydroorotic acid (menaquinone-8) (DHORD5)
   (S)-dihydroorotate + Menaquinone 8 → Menaquinol 8 + Orotate  (cytosol)
   Genes: g.726.peg.1245

9. Fumarate dependent DHORD (DHORDfum), EC 1.3.98.1
   (S)-dihydroorotate + Fumarate → Orotate + Succinate  (cytosol)
   Genes: 306263.1.peg.828

10. thymidine kinase GTPThymidine (TMDK2)
   GTP + Thymidine → dTMP + GDP + proton  (cytosol)

11. Uridine Kinase (ATP:Uridine) (URIK1), EC 2.7.1.213, 2.7.1.48
   ATP + Uridine → ADP + proton + UMP  (cytosol)

12. yUMP synthetase (YUMPS)
   alpha-D-Ribose 5-phosphate + uracil ⇌ Water + Pseudouridine 5-phosphate  (cytosol)
   Genes: (g.726.peg.517 and g.726.peg.1538) or (g.726.peg.620 and unknown genes and (g.726.peg.1008 or g.726.peg.1543))